One subsystem of Shewanella_oneidensis_MR-1_SEED_model (cshenry/fba_tools), a genome-scale metabolic model of Shewanella oneidensis: 12 reactions and 12 genes.
The model file names no subsystems; reactions are grouped by the subsystem or pathway that their identifiers have in BiGG, VMH, KEGG or MetaCyc, so a group may be only a fragment of its pathway.

reaction | equation | compartment | EC | gene rule | PMID
phosphate oxaloacetate carboxy lyase adding phosphatephosphoenolpyruvate forming | Phosphate + Oxaloacetate + H+ ⇌ H2O + CO2 + Phosphoenolpyruvate | cytosol_0 | 4.1.1.31 | fig|211586.9.peg.247 | -
Acetyl phosphate phosphohydrolase | H2O + Acetylphosphate → Phosphate + Acetate + H+ | cytosol_0 | 3.6.1.7 | fig|211586.9.peg.2008 | -
S lactate acetaldehyde lyase formate forming | L-Lactate ⇌ Formate + Acetaldehyde | cytosol_0 | 4.1.2.36 | fig|211586.9.peg.1095 | -
Acetyl-CoA:formate C-acetyltransferase | Acetyl-CoA + Formate ⇌ CoA + Pyruvate | cytosol_0 | 2.3.1.54 | fig|211586.9.peg.2606 or fig|211586.9.peg.2607 | -
Lactate ferricytochrome c 2 oxidoreductase | 2 Cytochrome c3+ + D-Lactate ⇌ Pyruvate + 2 H+ + 2 Cytochrome c2+ | cytosol_0 | 1.1.2.4 | fig|211586.9.peg.879 | -
ATP:pyruvate,water phosphotransferase | H2O + ATP + Pyruvate → Phosphate + AMP + Phosphoenolpyruvate + 3 H+ | cytosol_0 | 2.7.9.2 | fig|211586.9.peg.2361 | -
Lactate NAD plus oxidoreductase | NAD + D-Lactate ⇌ NADH + Pyruvate + H+ | cytosol_0 | 1.1.1.28 | fig|211586.9.peg.879 or fig|211586.9.peg.879 | -
S Lactoylglutathione hydrolase | H2O + (R)-S-Lactoylglutathione → GSH + H+ + D-Lactate | cytosol_0 | 3.1.2.6 | fig|211586.9.peg.2285 | -
S Lactoylglutathione methylglyoxal lyase isomerizing | (R)-S-Lactoylglutathione ⇌ GSH + 2-Oxopropanal | cytosol_0 | 4.4.1.5 | fig|211586.9.peg.1833 | -
acetyl CoA glyoxylate C acetyltransferase thioester hydrolysing carboxymethyl forming | H2O + Acetyl-CoA + Glyoxalate → CoA + H+ + L-Malate | cytosol_0 | 2.3.3.9, 4.1.3.2 | fig|211586.9.peg.1340 | -
S malate NAD plus oxidoreductase decarboxylating | NAD + L-Malate → NADH + CO2 + Pyruvate | cytosol_0 | 1.1.1.38, 1.1.1.39 | fig|211586.9.peg.3465 | -
(S)-Malate:NADP+ oxidoreductase(oxaloacetate-decarboxylating) | NADP + L-Malate → NADPH + CO2 + Pyruvate | cytosol_0 | 1.1.1.40 | fig|211586.9.peg.3692 | -

Genes: fig|211586.9.peg.879, fig|211586.9.peg.2361, fig|211586.9.peg.247, fig|211586.9.peg.3465, fig|211586.9.peg.2008, fig|211586.9.peg.3692, fig|211586.9.peg.1095, fig|211586.9.peg.2285, fig|211586.9.peg.2606, fig|211586.9.peg.2607, fig|211586.9.peg.1340, fig|211586.9.peg.1833

Subsystem: Pyruvate metabolism